# Biosynthesis of secondary metabolites - Capnocytophaga leadbetteri (part 1 of 2)
KEGG pathway clk01110
Organism: Capnocytophaga leadbetteri (Prokaryotes > Bacteria > Bacteroidota > Capnocytophaga)
Genes are placed on KEGG's reference pathway by orthology. The organism may not use every step.
Class: Pathway map

Tryptophan biosynthesis, chorismate => tryptophan (module M00023, complete in this genome)
1. Chorismate <=> Anthranilate. Chorismate + Ammonia <=> Anthranilate + Pyruvate + H2O (R00985, EC 4.1.3.27). Catalysed by anthranilate synthase component I: CGC53_03260; anthranilate synthase/phosphoribosyltransferase: trpD (CGC53_03265). Alternatively: Chorismate + L-Glutamine <=> Anthranilate + Pyruvate + L-Glutamate (R00986, EC 4.1.3.27). Catalysed by anthranilate synthase component I: CGC53_03260; anthranilate synthase/phosphoribosyltransferase: trpD.
2. Anthranilate <=> N-(5-Phospho-D-ribosyl)anthranilate. N-(5-Phospho-D-ribosyl)anthranilate + Diphosphate <=> Anthranilate + 5-Phospho-alpha-D-ribose 1-diphosphate (R01073, EC 2.4.2.18). Catalysed by anthranilate synthase/phosphoribosyltransferase: trpD.
3. N-(5-Phospho-D-ribosyl)anthranilate <=> 1-(2-Carboxyphenylamino)-1-deoxy-D-ribulose 5-phosphate (R03509, EC 5.3.1.24). Catalysed by phosphoribosylanthranilate isomerase: CGC53_03285.
4. 1-(2-Carboxyphenylamino)-1-deoxy-D-ribulose 5-phosphate <=> Indoleglycerol phosphate. 1-(2-Carboxyphenylamino)-1-deoxy-D-ribulose 5-phosphate <=> Indoleglycerol phosphate + CO2 + H2O (R03508, EC 4.1.1.48). Catalysed by indole-3-glycerol phosphate synthase: CGC53_03280.
5. Indoleglycerol phosphate <=> L-Tryptophan. L-Serine + Indoleglycerol phosphate <=> L-Tryptophan + D-Glyceraldehyde 3-phosphate + H2O (R02722, EC 4.2.1.20). Catalysed by tryptophan synthase alpha chain: CGC53_03295; tryptophan synthase beta chain: trpB (CGC53_03290).

dTDP-L-Rha biosynthesis, Glc-1P => dTDP-L-Rha (module M00793, complete in this genome)
1. D-Glucose 1-phosphate <=> dTDP-glucose. dTTP + D-Glucose 1-phosphate <=> Diphosphate + dTDP-glucose (R02328, EC 2.7.7.24). Catalysed by glucose-1-phosphate thymidylyltransferase: rfbA (CGC53_02325).
2. dTDP-glucose <=> dTDP-4-oxo-6-deoxy-D-glucose. dTDP-glucose <=> dTDP-4-oxo-6-deoxy-D-glucose + H2O (R06513, EC 4.2.1.46). Catalysed by dTDP-glucose 4,6-dehydratase: rfbB (CGC53_02725).
3. dTDP-4-oxo-6-deoxy-D-glucose <=> dTDP-4-dehydro-beta-L-rhamnose (R06514, EC 5.1.3.13). Catalysed by dTDP-4-dehydrorhamnose 3,5-epimerase: rfbC (CGC53_07135).
4. dTDP-4-dehydro-beta-L-rhamnose <=> dTDP-L-rhamnose. dTDP-L-rhamnose + NADP+ <=> dTDP-4-dehydro-beta-L-rhamnose + NADPH + H+ (R02777, EC 1.1.1.133). Catalysed by dTDP-4-dehydrorhamnose reductase: rfbD (CGC53_05180).

C10-C20 isoprenoid biosynthesis, bacteria (module M00364, complete in this genome)
1. Dimethylallyl diphosphate + Isopentenyl diphosphate <=> Geranyl diphosphate. Dimethylallyl diphosphate + Isopentenyl diphosphate <=> Diphosphate + Geranyl diphosphate (R01658, EC 2.5.1.1). Catalysed by geranylgeranyl diphosphate synthase, type II: CGC53_10835.
2. Geranyl diphosphate + Isopentenyl diphosphate <=> trans,trans-Farnesyl diphosphate. Geranyl diphosphate + Isopentenyl diphosphate <=> Diphosphate + trans,trans-Farnesyl diphosphate (R02003, EC 2.5.1.10). Catalysed by geranylgeranyl diphosphate synthase, type II: CGC53_10835.
3. trans,trans-Farnesyl diphosphate + Isopentenyl diphosphate <=> Geranylgeranyl diphosphate. trans,trans-Farnesyl diphosphate + Isopentenyl diphosphate <=> Diphosphate + Geranylgeranyl diphosphate (R02061, EC 2.5.1.29). Catalysed by geranylgeranyl diphosphate synthase, type II: CGC53_10835.

Cysteine biosynthesis, serine => cysteine (module M00021, complete in this genome)
1. L-Serine <=> O-Acetyl-L-serine. L-Serine + Acetyl-CoA <=> O-Acetyl-L-serine + CoA (R00586, EC 2.3.1.30). Catalysed by serine O-acetyltransferase: CGC53_01180.
2. O-Acetyl-L-serine + Hydrogen sulfide <=> L-Cysteine. O-Acetyl-L-serine + Hydrogen sulfide <=> L-Cysteine + Acetate (R00897, EC 2.5.1.47). Catalysed by cysteine synthase: cysK (CGC53_01175).

Riboflavin biosynthesis, plants and bacteria, GTP => riboflavin/FMN/FAD (module M00125, partly present)
1. GTP <=> 2,5-Diamino-6-(5-phospho-D-ribosylamino)pyrimidin-4(3H)-one. GTP + 4 H2O <=> Formate + 2,5-Diamino-6-(5-phospho-D-ribosylamino)pyrimidin-4(3H)-one + 2 Orthophosphate (R00425, EC 3.5.4.25). Catalysed by 3,4-dihydroxy 2-butanone 4-phosphate synthase / GTP cyclohydrolase II: ribB (CGC53_00330).
2. 2,5-Diamino-6-(5-phospho-D-ribosylamino)pyrimidin-4(3H)-one <=> 5-Amino-6-(5'-phosphoribosylamino)uracil. 2,5-Diamino-6-(5-phospho-D-ribosylamino)pyrimidin-4(3H)-one + H2O <=> 5-Amino-6-(5'-phosphoribosylamino)uracil + Ammonia (R03459, EC 3.5.4.26). Catalysed by diaminohydroxyphosphoribosylaminopyrimidine deaminase / 5-amino-6-(5-phosphoribosylamino)uracil reductase: ribD (CGC53_04960).
3. 5-Amino-6-(5'-phosphoribosylamino)uracil <=> 5-Amino-6-(5'-phospho-D-ribitylamino)uracil. 5-Amino-6-(5'-phospho-D-ribitylamino)uracil + NADP+ <=> 5-Amino-6-(5'-phosphoribosylamino)uracil + NADPH + H+ (R03458, EC 1.1.1.193). Catalysed by diaminohydroxyphosphoribosylaminopyrimidine deaminase / 5-amino-6-(5-phosphoribosylamino)uracil reductase: ribD.
4. 5-Amino-6-(5'-phospho-D-ribitylamino)uracil <=> 5-Amino-6-(1-D-ribitylamino)uracil. Reaction R07280. No gene is listed for this step.
5. New starting compound: D-Ribulose 5-phosphate <=> L-3,4-Dihydroxybutan-2-one 4-phosphate. D-Ribulose 5-phosphate <=> L-3,4-Dihydroxybutan-2-one 4-phosphate + Formate (R07281, EC 4.1.99.12). Catalysed by 3,4-dihydroxy 2-butanone 4-phosphate synthase / GTP cyclohydrolase II: ribB.
6. 5-Amino-6-(1-D-ribitylamino)uracil + L-3,4-Dihydroxybutan-2-one 4-phosphate <=> 6,7-Dimethyl-8-(D-ribityl)lumazine. 5-Amino-6-(1-D-ribitylamino)uracil + L-3,4-Dihydroxybutan-2-one 4-phosphate <=> 6,7-Dimethyl-8-(D-ribityl)lumazine + 2 H2O + Orthophosphate (R04457, EC 2.5.1.78). Catalysed by 6,7-dimethyl-8-ribityllumazine synthase: CGC53_08090.
7. 6,7-Dimethyl-8-(D-ribityl)lumazine <=> Riboflavin. 2 6,7-Dimethyl-8-(D-ribityl)lumazine <=> Riboflavin + 5-Amino-6-(1-D-ribitylamino)uracil (R00066, EC 2.5.1.9). Catalysed by riboflavin synthase: CGC53_07905.
8. Riboflavin <=> FMN. ATP + Riboflavin <=> ADP + FMN (R00549, EC 2.7.1.26). Catalysed by riboflavin kinase / FMN adenylyltransferase: ribF (CGC53_02155).
9. FMN <=> FAD. ATP + FMN <=> Diphosphate + FAD (R00161, EC 2.7.7.2). Catalysed by riboflavin kinase / FMN adenylyltransferase: ribF.

Menaquinone biosynthesis, chorismate (+ polyprenyl-PP) => menaquinol (module M00116, partly present)
1. Chorismate <=> Isochorismate (R01717, EC 5.4.4.2). Catalysed by isochorismate synthase: CGC53_00700.
2. Isochorismate <=> 2-Succinyl-5-enolpyruvyl-6-hydroxy-3-cyclohexene-1-carboxylate. Isochorismate + 2-Oxoglutarate <=> 2-Succinyl-5-enolpyruvyl-6-hydroxy-3-cyclohexene-1-carboxylate + CO2 (R08165, EC 2.2.1.9). Catalysed by 2-succinyl-5-enolpyruvyl-6-hydroxy-3-cyclohexene-1-carboxylate synthase: CGC53_09945.
3. 2-Succinyl-5-enolpyruvyl-6-hydroxy-3-cyclohexene-1-carboxylate <=> (1R,6R)-6-Hydroxy-2-succinylcyclohexa-2,4-diene-1-carboxylate. Reaction R08166. No gene is listed for this step.
4. (1R,6R)-6-Hydroxy-2-succinylcyclohexa-2,4-diene-1-carboxylate <=> 2-Succinylbenzoate. 2-Succinylbenzoate + H2O <=> (1R,6R)-6-Hydroxy-2-succinylcyclohexa-2,4-diene-1-carboxylate (R04031, EC 4.2.1.113). Catalysed by o-succinylbenzoate synthase: CGC53_09050.
5. 2-Succinylbenzoate <=> 2-Succinylbenzoyl-CoA. ATP + 2-Succinylbenzoate + CoA <=> AMP + Diphosphate + 2-Succinylbenzoyl-CoA (R04030, EC 6.2.1.26). Catalysed by o-succinylbenzoate---CoA ligase: CGC53_02455.
6. 2-Succinylbenzoyl-CoA <=> 1,4-Dihydroxy-2-naphthoyl-CoA. 2-Succinylbenzoyl-CoA <=> 1,4-Dihydroxy-2-naphthoyl-CoA + H2O (R07263, EC 4.1.3.36). Catalysed by naphthoate synthase: CGC53_04470.
7. 1,4-Dihydroxy-2-naphthoyl-CoA <=> 1,4-Dihydroxy-2-naphthoate. 1,4-Dihydroxy-2-naphthoyl-CoA + H2O <=> 1,4-Dihydroxy-2-naphthoate + CoA (R07262, EC 3.1.2.28). Catalysed by 1,4-dihydroxy-2-naphthoyl-CoA hydrolase: CGC53_09850.
8. 1,4-Dihydroxy-2-naphthoate + all-trans-Polyprenyl diphosphate <=> Demethylmenaquinol. all-trans-Polyprenyl diphosphate + 1,4-Dihydroxy-2-naphthoate <=> Demethylmenaquinol + Diphosphate + CO2 (R10757, EC 2.5.1.74). Catalysed by 1,4-dihydroxy-2-naphthoate polyprenyltransferase: menA (CGC53_04650).
9. Demethylmenaquinol <=> Menaquinol. Demethylmenaquinol + S-Adenosyl-L-methionine <=> Menaquinol + S-Adenosyl-L-homocysteine (R09736, EC 2.1.1.163). Catalysed by demethylmenaquinone methyltransferase / 2-methoxy-6-polyprenyl-1,4-benzoquinol methylase: CGC53_10455.

Heme biosynthesis, plants and bacteria, glutamate => heme (module M00121, partly present)
1. L-Glutamate <=> L-Glutamyl-tRNA(Glu). tRNA(Glu) + L-Glutamate + ATP <=> L-Glutamyl-tRNA(Glu) + Diphosphate + AMP (R05578, EC 6.1.1.17). Catalysed by glutamyl-tRNA synthetase: CGC53_01185.
2. L-Glutamyl-tRNA(Glu) <=> (S)-4-Amino-5-oxopentanoate. L-Glutamyl-tRNA(Glu) + NADPH + H+ <=> (S)-4-Amino-5-oxopentanoate + tRNA(Glu) + NADP+ (R04109, EC 1.2.1.70). Catalysed by glutamyl-tRNA reductase: hemA (CGC53_02995).
3. (S)-4-Amino-5-oxopentanoate <=> 5-Aminolevulinate. 5-Aminolevulinate <=> (S)-4-Amino-5-oxopentanoate (R02272, EC 5.4.3.8). Catalysed by glutamate-1-semialdehyde 2,1-aminomutase: hemL (CGC53_05675).
4. 5-Aminolevulinate <=> Porphobilinogen. 2 5-Aminolevulinate <=> Porphobilinogen + 2 H2O (R00036, EC 4.2.1.24). Catalysed by porphobilinogen synthase: CGC53_07410.
5. Porphobilinogen <=> Hydroxymethylbilane. Reaction R00084. No gene is listed for this step.
6. Hydroxymethylbilane <=> Uroporphyrinogen III. Hydroxymethylbilane <=> Uroporphyrinogen III + H2O (R03165, EC 4.2.1.75). Catalysed by uroporphyrinogen-III synthase: CGC53_06155, CGC53_08015.
7. Uroporphyrinogen III <=> Coproporphyrinogen III. Uroporphyrinogen III <=> Coproporphyrinogen III + 4 CO2 (R03197, EC 4.1.1.37). Catalysed by uroporphyrinogen decarboxylase: hemE (CGC53_10145).
8. Coproporphyrinogen III <=> Protoporphyrinogen IX. Coproporphyrinogen III + 2 S-Adenosyl-L-methionine <=> Protoporphyrinogen IX + 2 CO2 + 2 L-Methionine + 2 5'-Deoxyadenosine (R06895, EC 1.3.98.3). Catalysed by oxygen-independent coproporphyrinogen III oxidase: hemN (CGC53_10605).
9. Protoporphyrinogen IX => Protoporphyrin. Protoporphyrinogen IX + 3 Acceptor <=> Protoporphyrin + 3 Reduced acceptor (R12605, EC 1.3.99.-). Catalysed by protoporphyrinogen IX oxidase: CGC53_03725.
10. Protoporphyrin <=> Heme. Protoporphyrin + Fe2+ <=> Heme + 2 H+ (R00310, EC 4.98.1.1). Catalysed by protoporphyrin/coproporphyrin ferrochelatase: CGC53_03720.

Lysine biosynthesis, DAP aminotransferase pathway, aspartate => lysine (module M00527, partly present)
1. L-Aspartate <=> 4-Phospho-L-aspartate. ATP + L-Aspartate <=> ADP + 4-Phospho-L-aspartate (R00480, EC 2.7.2.4). Catalysed by aspartate kinase: CGC53_08225; bifunctional aspartokinase / homoserine dehydrogenase 1: CGC53_03620.
2. 4-Phospho-L-aspartate <=> L-Aspartate 4-semialdehyde. L-Aspartate 4-semialdehyde + Orthophosphate + NADP+ <=> 4-Phospho-L-aspartate + NADPH + H+ (R02291, EC 1.2.1.11). Catalysed by aspartate-semialdehyde dehydrogenase: CGC53_01035.
3. L-Aspartate 4-semialdehyde <=> (2S,4S)-4-Hydroxy-2,3,4,5-tetrahydrodipicolinate. L-Aspartate 4-semialdehyde + Pyruvate <=> (2S,4S)-4-Hydroxy-2,3,4,5-tetrahydrodipicolinate + H2O (R10147, EC 4.3.3.7). Catalysed by 4-hydroxy-tetrahydrodipicolinate synthase: CGC53_00880.
4. (2S,4S)-4-Hydroxy-2,3,4,5-tetrahydrodipicolinate <=> 2,3,4,5-Tetrahydrodipicolinate. 2,3,4,5-Tetrahydrodipicolinate + NAD+ + H2O <=> (2S,4S)-4-Hydroxy-2,3,4,5-tetrahydrodipicolinate + NADH + H+ (R04198, EC 1.17.1.8). Catalysed by 4-hydroxy-tetrahydrodipicolinate reductase: dapB (CGC53_10215). Alternatively: 2,3,4,5-Tetrahydrodipicolinate + NADP+ + H2O <=> (2S,4S)-4-Hydroxy-2,3,4,5-tetrahydrodipicolinate + NADPH + H+ (R04199, EC 1.17.1.8). Catalysed by 4-hydroxy-tetrahydrodipicolinate reductase: dapB.
5. 2,3,4,5-Tetrahydrodipicolinate <=> LL-2,6-Diaminoheptanedioate. Reaction R07613. No gene is listed for this step.
6. LL-2,6-Diaminoheptanedioate <=> meso-2,6-Diaminoheptanedioate (R02735, EC 5.1.1.7). Catalysed by diaminopimelate epimerase: CGC53_02535.
7. meso-2,6-Diaminoheptanedioate <=> L-Lysine. meso-2,6-Diaminoheptanedioate <=> L-Lysine + CO2 (R00451, EC 4.1.1.20). Catalysed by diaminopimelate decarboxylase: lysA (CGC53_02310).

Shikimate pathway, phosphoenolpyruvate + erythrose-4P => chorismate (module M00022, partly present)
1. Phosphoenolpyruvate + D-Erythrose 4-phosphate <=> 2-Dehydro-3-deoxy-D-arabino-heptonate 7-phosphate. Reaction R01826. No gene is listed for this step.
2. 2-Dehydro-3-deoxy-D-arabino-heptonate 7-phosphate <=> 3-Dehydroquinate. 2-Dehydro-3-deoxy-D-arabino-heptonate 7-phosphate <=> 3-Dehydroquinate + Orthophosphate (R03083, EC 4.2.3.4). Catalysed by 3-dehydroquinate synthase: aroB (CGC53_09020).
3. 3-Dehydroquinate <=> 3-Dehydroshikimate. 3-Dehydroquinate <=> 3-Dehydroshikimate + H2O (R03084, EC 4.2.1.10). Catalysed by 3-dehydroquinate dehydratase II: aroQ (CGC53_01935).
4. 3-Dehydroshikimate <=> Shikimate. Reaction R02413. No gene is listed for this step.
5. Shikimate <=> Shikimate 3-phosphate. ATP + Shikimate <=> ADP + Shikimate 3-phosphate (R02412, EC 2.7.1.71). Catalysed by shikimate kinase: CGC53_09640.
6. Shikimate 3-phosphate <=> 5-O-(1-Carboxyvinyl)-3-phosphoshikimate. Phosphoenolpyruvate + Shikimate 3-phosphate <=> Orthophosphate + 5-O-(1-Carboxyvinyl)-3-phosphoshikimate (R03460, EC 2.5.1.19). Catalysed by 3-phosphoshikimate 1-carboxyvinyltransferase: CGC53_08000.
7. 5-O-(1-Carboxyvinyl)-3-phosphoshikimate <=> Chorismate. 5-O-(1-Carboxyvinyl)-3-phosphoshikimate <=> Chorismate + Orthophosphate (R01714, EC 4.2.3.5). Catalysed by chorismate synthase: CGC53_10915.

Glyoxylate cycle (module M00012, partly present)
1. Acetyl-CoA + Oxaloacetate <=> Citrate. Citrate + CoA <=> Acetyl-CoA + H2O + Oxaloacetate (R00351, EC 2.3.3.1). Catalysed by citrate synthase: CGC53_09615.
2. Citrate <=> cis-Aconitate. Citrate <=> cis-Aconitate + H2O (R01325, EC 4.2.1.3). Catalysed by aconitate hydratase A / 2-methylisocitrate dehydratase: CGC53_09605.
3. cis-Aconitate <=> Isocitrate. Isocitrate <=> cis-Aconitate + H2O (R01900, EC 4.2.1.3). Catalysed by aconitate hydratase A / 2-methylisocitrate dehydratase: CGC53_09605.
4. Isocitrate <=> Glyoxylate. Reaction R00479. No gene is listed for this step.
5. Acetyl-CoA + Glyoxylate => (S)-Malate. Reaction R00472 or R00473 then R10612. No gene is listed for this step.
6. (S)-Malate <=> Oxaloacetate. (S)-Malate + NAD+ <=> Oxaloacetate + NADH + H+ (R00342, EC 1.1.1.37). Catalysed by malate dehydrogenase: CGC53_02230.

Pantothenate biosynthesis, valine/L-aspartate => pantothenate (module M00119, partly present)
1. L-Valine <=> 3-Methyl-2-oxobutanoic acid. L-Valine + 2-Oxoglutarate <=> 3-Methyl-2-oxobutanoic acid + L-Glutamate (R01214, EC 2.6.1.42). Catalysed by branched-chain amino acid aminotransferase: CGC53_09070.
2. 3-Methyl-2-oxobutanoic acid <=> 2-Dehydropantoate. 5,10-Methylenetetrahydrofolate + 3-Methyl-2-oxobutanoic acid + H2O <=> Tetrahydrofolate + 2-Dehydropantoate (R01226, EC 2.1.2.11). Catalysed by 3-methyl-2-oxobutanoate hydroxymethyltransferase: panB (CGC53_08670).
3. 2-Dehydropantoate <=> (R)-Pantoate. Reaction R02472. No gene is listed for this step.
4. New starting compound: L-Aspartate <=> beta-Alanine. L-Aspartate <=> beta-Alanine + CO2 (R00489, EC 4.1.1.11). Catalysed by aspartate 1-decarboxylase: CGC53_01470.
5. (R)-Pantoate + beta-Alanine <=> Pantothenate. ATP + (R)-Pantoate + beta-Alanine <=> AMP + Diphosphate + Pantothenate (R02473, EC 6.3.2.1). Catalysed by pantoate--beta-alanine ligase: CGC53_08930.

Threonine biosynthesis, aspartate => homoserine => threonine (module M00018, partly present)
1. L-Aspartate <=> 4-Phospho-L-aspartate. Reaction R00480 (CGC53_08225, CGC53_03620), as in step 1 of module M00527.
2. 4-Phospho-L-aspartate <=> L-Aspartate 4-semialdehyde. Reaction R02291 (CGC53_01035), as in step 2 of module M00527.
3. L-Aspartate 4-semialdehyde <=> L-Homoserine. L-Homoserine + NAD+ <=> L-Aspartate 4-semialdehyde + NADH + H+ (R01773, EC 1.1.1.3). Catalysed by bifunctional aspartokinase / homoserine dehydrogenase 1: CGC53_03620. Alternatively: L-Homoserine + NADP+ <=> L-Aspartate 4-semialdehyde + NADPH + H+ (R01775, EC 1.1.1.3). Catalysed by bifunctional aspartokinase / homoserine dehydrogenase 1: CGC53_03620.
4. L-Homoserine <=> O-Phospho-L-homoserine. Reaction R01771. No gene is listed for this step.
5. O-Phospho-L-homoserine <=> L-Threonine. Reaction R01466. No gene is listed for this step.

Further reactions
(S)-3-Hydroxy-3-methylglutaryl-CoA <=> (R)-Mevalonate. (R)-Mevalonate + CoA + 2 NAD+ <=> (S)-3-Hydroxy-3-methylglutaryl-CoA + 2 NADH + 2 H+ (R02081, EC 1.1.1.88). Catalysed by hydroxymethylglutaryl-CoA reductase: CGC53_05060.
(R)-Mevalonate <=> (R)-5-Phosphomevalonate. ATP + (R)-Mevalonate <=> ADP + (R)-5-Phosphomevalonate (R02245, EC 2.7.1.36). Catalysed by mevalonate kinase: CGC53_04780.
Isopentenyl diphosphate <=> Dimethylallyl diphosphate (R01123, EC 5.3.3.2). Catalysed by isopentenyl-diphosphate Delta-isomerase: CGC53_11040.
(S)-3-Methyl-2-oxopentanoic acid <=> L-Isoleucine. L-Isoleucine + 2-Oxoglutarate <=> (S)-3-Methyl-2-oxopentanoic acid + L-Glutamate (R02199, EC 2.6.1.42). Catalysed by branched-chain amino acid aminotransferase: CGC53_09070.
Glycine <=> L-Serine. 5,10-Methylenetetrahydrofolate + Glycine + H2O <=> Tetrahydrofolate + L-Serine (R00945, EC 2.1.2.1). Catalysed by glycine hydroxymethyltransferase: glyA (CGC53_02525).
Hydroxypyruvate <=> D-Glycerate. D-Glycerate + NAD+ <=> Hydroxypyruvate + NADH + H+ (R01388, EC 1.1.1.29). Catalysed by glycerate dehydrogenase: CGC53_09205.
Glycine <=> Ammonia. Glycine + Tetrahydrofolate + NAD+ <=> 5,10-Methylenetetrahydrofolate + Ammonia + CO2 + NADH + H+ (R01221, EC 1.4.1.27). Catalysed by dihydrolipoyl dehydrogenase: lpdA (CGC53_01995), lpdA (CGC53_10930); glycine cleavage system H protein: gcvH (CGC53_08835).
2-Methoxy-6-all-trans-polyprenyl-1,4-benzoquinol <=> 5-Methoxy-2-methyl-3-(all-trans-polyprenyl)benzene-1,4-diol. S-Adenosyl-L-methionine + 2-Methoxy-6-all-trans-polyprenyl-1,4-benzoquinol <=> S-Adenosyl-L-homocysteine + 5-Methoxy-2-methyl-3-(all-trans-polyprenyl)benzene-1,4-diol (R09737, EC 2.1.1.201). Catalysed by demethylmenaquinone methyltransferase / 2-methoxy-6-polyprenyl-1,4-benzoquinol methylase: CGC53_10455.
D-Fructose 6-phosphate <=> D-Mannose 6-phosphate. D-Mannose 6-phosphate <=> D-Fructose 6-phosphate (R00772, EC 5.3.1.8). Catalysed by mannose-6-phosphate isomerase: CGC53_07810.
D-Mannose 6-phosphate <=> D-Mannose 1-phosphate (R01818, EC 5.4.2.8). Catalysed by phosphomannomutase: glmM (CGC53_08950).
D-Mannose 1-phosphate <=> GDP-mannose. GTP + D-Mannose 1-phosphate <=> Diphosphate + GDP-mannose (R00885, EC 2.7.7.13). Catalysed by mannose-1-phosphate guanylyltransferase: CGC53_01220.
D-Glyceraldehyde 3-phosphate + Pyruvate <=> 1-Deoxy-D-xylulose 5-phosphate. Pyruvate + D-Glyceraldehyde 3-phosphate <=> 1-Deoxy-D-xylulose 5-phosphate + CO2 (R05636, EC 2.2.1.7). Catalysed by 1-deoxy-D-xylulose-5-phosphate synthase: CGC53_03730.
Uroporphyrinogen III <=> Precorrin 2. 2 S-Adenosyl-L-methionine + Uroporphyrinogen III <=> 2 S-Adenosyl-L-homocysteine + Precorrin 2 (R03194, EC 2.1.1.107). Catalysed by uroporphyrin-III C-methyltransferase: CGC53_00445.
Anthraniloyl-CoA <=> 2-Methylquinolin-4-ol. Anthraniloyl-CoA + 2 Malonyl-CoA <=> 2-Methylquinolin-4-ol + 3 CO2 + 3 CoA (R12049, EC 2.3.1.-). Catalysed by acyl carrier protein: CGC53_03590, CGC53_04670, CGC53_07060.
Indoleglycerol phosphate <=> Indole. Indoleglycerol phosphate <=> Indole + D-Glyceraldehyde 3-phosphate (R02340, EC 4.2.1.20). Catalysed by tryptophan synthase alpha chain: CGC53_03295; tryptophan synthase beta chain: trpB.
L-Methionine <=> S-Adenosyl-L-methionine. Orthophosphate + Diphosphate + S-Adenosyl-L-methionine <=> ATP + L-Methionine + H2O (R00177, EC 2.5.1.6). Catalysed by S-adenosylmethionine synthetase: CGC53_01830.
(R)-5-Diphosphomevalonate <=> Isopentenyl diphosphate. ATP + (R)-5-Diphosphomevalonate <=> ADP + Orthophosphate + Isopentenyl diphosphate + CO2 (R01121, EC 4.1.1.33). Catalysed by diphosphomevalonate decarboxylase: CGC53_04595.
ADP-glucose <=> Amylose. ADP-glucose + Amylose <=> ADP + Amylose (R02421, EC 2.4.1.21). Catalysed by starch synthase: CGC53_08925.
Amylose <=> Starch (R02110, EC 2.4.1.18). Catalysed by 1,4-alpha-glucan branching enzyme: CGC53_05535.
Ammonia <=> L-Glutamine. ATP + L-Glutamate + Ammonia <=> ADP + Orthophosphate + L-Glutamine (R00253, EC 6.3.1.2). Catalysed by glutamine synthetase: CGC53_05690.
L-Glutamine <=> Carbamoyl phosphate. 2 ATP + L-Glutamine + HCO3- + H2O <=> 2 ADP + Orthophosphate + L-Glutamate + Carbamoyl phosphate (R00575, EC 6.3.5.5). Catalysed by carbamoyl-phosphate synthase large subunit: CGC53_02265; carbamoyl-phosphate synthase small subunit: CGC53_08285.
Chorismate <=> Prephenate (R01715, EC 5.4.99.5). Catalysed by chorismate mutase: CGC53_02755.
Phenylpyruvate <=> L-Phenylalanine. L-Phenylalanine + 2-Oxoglutarate <=> Phenylpyruvate + L-Glutamate (R00694, EC 2.6.1.1). Catalysed by aspartate aminotransferase: CGC53_02485, CGC53_11010.
trans,trans-Farnesyl diphosphate <=> di-trans,poly-cis-Undecaprenyl diphosphate. trans,trans-Farnesyl diphosphate + 8 Isopentenyl diphosphate <=> di-trans,poly-cis-Undecaprenyl diphosphate + 8 Diphosphate (R06447, EC 2.5.1.31). Catalysed by undecaprenyl diphosphate synthase: CGC53_01690.
trans,trans-Farnesyl diphosphate <=> all-trans-Octaprenyl diphosphate. trans,trans-Farnesyl diphosphate + 5 Isopentenyl diphosphate <=> all-trans-Octaprenyl diphosphate + 5 Diphosphate (R09248, EC 2.5.1.90). Catalysed by octaprenyl-diphosphate synthase: CGC53_02365.
